BiGGr 562_13753: Cofactor and Prosthetic Group Biosynthesis
Organism: Escherichia coli (genome 562.13753)
145 reactions and 132 genes.
The model file names no subsystems; reactions are grouped by the subsystem or pathway that their identifiers have in BiGG, VMH, KEGG or MetaCyc, so a group may be only a fragment of its pathway.

1. 3,4-Dihydroxy-2-butanone-4-phosphate synthase (DB4PS), EC 4.1.99.12
   D-ribulose 5-phosphate(2-) => (2S)-2-hydroxy-3-oxobutyl phosphate(2-) + formate + hydron  (cytosol)
   Genes: MAILLFGJ_03779

2. 5-amino-6-(5-phosphoribosylamino)uracil reductase (APRAUR), EC 1.1.1.193
   5-amino-6-(5-phospho-D-ribosylamino)uracil(2-) + hydron + NADPH(4-) => 5-amino-6-(5-phosphoribitylamino)uracil(2-) + NADP(3-)  (cytosol)
   Genes: MAILLFGJ_00960

3. pyrimidine phosphatase (PMDPHT), EC 3.1.3.-, 3.1.3.104
   5-amino-6-(5-phosphoribitylamino)uracil(2-) + H2O => 5-amino-6-(D-ribitylamino)uracil + phosphate  (cytosol)
   Genes: MAILLFGJ_01358 or MAILLFGJ_04553

4. glutathione oxidoreductase (GTHOr), EC 1.8.1.7
   glutathione disulfide(2-) + hydron + NADPH(4-) <=> 2 glutathionate(1-) + NADP(3-)  (cytosol)
   Genes: MAILLFGJ_04225

5. formaldehyde glutathione ligase (spontaneous) (FALGTHLs), EC 4.4.1.22
   formaldehyde + glutathionate(1-) <=> S-(hydroxymethyl)glutathione(1-)  (cytosol)
   Genes: none (spontaneous)

6. formaldehyde dehydrogenase (FALDH2), EC 1.1.1, 1.1.1.284
   S-(hydroxymethyl)glutathione(1-) + NAD(1-) <=> S-formylglutathionate(1-) + hydron + NADH(2-)  (cytosol)
   Genes: MAILLFGJ_00911

7. S-Formylglutathione hydralase (SFGTHi), EC 3.1.2.12
   S-formylglutathionate(1-) + H2O => formate + glutathionate(1-) + hydron  (cytosol)
   Genes: MAILLFGJ_02783 or MAILLFGJ_00910

8. coproporphyrinogen oxidase (O2 required) (CPPPGO), EC 1.3.3.3
   coproporphyrinogen III(4-) + 2 hydron + dioxygen => 2 CO2 + 2 H2O + protoporphyrinogen(2-)  (cytosol)
   Genes: MAILLFGJ_03043

9. protoporphyrinogen oxidase (aerobic) (PPPGO), EC 1.3.3.4
   1.5 dioxygen + protoporphyrinogen(2-) => 3 H2O + protoporphyrinate  (cytosol)
   Genes: MAILLFGJ_04588

10. Ferrochelatase (FCLT), EC 4.99.1.1
   iron(2+) + protoporphyrinate => 2 hydron + ferroheme b(2-)  (cytosol)
   Genes: MAILLFGJ_01020 or MAILLFGJ_03038 or MAILLFGJ_01531

11. uroporphyrinogen decarboxylase (uroporphyrinogen III) (UPPDC1), EC 4.1.1.37
   4 hydron + uroporphyrinogen III(8-) => 4 CO2 + coproporphyrinogen III(4-)  (cytosol)
   Genes: MAILLFGJ_04745

12. Oxygen Independent coproporphyrinogen-III oxidase (CPPPGO2), EC 1.3.98.3, 1.3.99.22
   2 (S)-S-adenosyl-L-methionine + coproporphyrinogen III(4-) => 2 CO2 + 2 5'-deoxyadenosine + 2 L-methionine + protoporphyrinogen(2-)  (cytosol)
   Genes: MAILLFGJ_04605

13. 5'-deoxyadenosine nuclosidase (5DOAN)
   5'-deoxyadenosine + H2O => 5-deoxy-D-ribose + adenine  (cytosol)
   Genes: MAILLFGJ_00666

14. protoporphyrinogen oxidase (anaerobic) (PPPGO3), EC 1.3.3.4
   3 fumarate(2-) + protoporphyrinogen(2-) => protoporphyrinate + 3 succinate(2-)  (cytosol)
   Genes: MAILLFGJ_04588

15. thiamine-phosphate diphosphorylase (TMPPP), EC 2.5.1.3
   4-amino-2-methyl-5-diphosphonatooxymethylpyrimidine(3-) + 4-methyl-5-(2-phosphonatooxyethyl)thiazole(2-) + hydron => diphosphate(3-) + thiamine(1+) monophosphate(2-)  (cytosol)
   Genes: MAILLFGJ_04741

16. (L-seryl)adenylate synthase (SERASr)
   ATP(4-) + hydron + L-serine <=> diphosphate(3-) + L-seryl-AMP  (cytosol)
   Genes: MAILLFGJ_01106

17. enterochelin synthase (ENTCS)
   3 2,3-dihydroxybenzoyl 5'-adenylate(1-) + 3 L-seryl-AMP => 6 adenosine 5'-monophosphate(2-) + enterobactin + 9 hydron  (cytosol)
   Genes: MAILLFGJ_01102

18. phosphopantothenoylcysteine decarboxylase (PPCDC), EC 4.1.1.36
   N-[(R)-4-phosphonatopantothenoyl]-L-cysteinate(3-) + hydron => CO2 + D-pantetheine 4'-phosphate(2-)  (cytosol)
   Genes: MAILLFGJ_04374

19. pantetheine-phosphate adenylyltransferase (PTPATi), EC 2.7.7.3
   ATP(4-) + hydron + D-pantetheine 4'-phosphate(2-) => 3'-dephospho-CoA(2-) + diphosphate(3-)  (cytosol)
   Genes: MAILLFGJ_04369

20. dephospho-CoA kinase (DPCOAK), EC 2.7.1.24
   ATP(4-) + 3'-dephospho-CoA(2-) => ADP(3-) + coenzyme A(4-) + hydron  (cytosol)
   Genes: MAILLFGJ_00611

21. ThDP adenylyl transferase (ThDPAT), EC 2.7.7
   ADP(3-) + hydron + thiamine(1+) diphosphate(3-) => adenosine thiamine triphosphate(2-) + phosphate  (cytosol)

22. o-succinylbenzoate-CoA ligase (SUCBZL), EC 6.2.1.26
   ATP(4-) + coenzyme A(4-) + 2-succinatobenzoate => adenosine 5'-monophosphate(2-) + diphosphate(3-) + 4-(2-carboxyphenyl)-4-oxobutanoyl-CoA(5-)  (cytosol)
   Genes: MAILLFGJ_02887

23. 1,4-dihydroxy-2-napthoyl-CoA synthase (DHNCOAS)
   hydron + 4-(2-carboxyphenyl)-4-oxobutanoyl-CoA(5-) => 1,4-dihydroxy-2-naphthoyl-CoA(4-) + H2O  (cytosol)
   Genes: MAILLFGJ_02889

24. 1,4-dihydroxy-2-napthoyl-CoA thioesterase (DHNCOAT)
   1,4-dihydroxy-2-naphthoyl-CoA(4-) + H2O => coenzyme A(4-) + 1,4-dihydroxy-2-naphthoate + hydron  (cytosol)
   Genes: MAILLFGJ_02232

25. 1,4-dihydroxy-2-naphthoate octaprenyltransferase (DHNAOT4), EC 2.5.1.74
   1,4-dihydroxy-2-naphthoate + hydron + all-trans-octaprenyl diphosphate(3-) => 2-demethylmenaquinol-8 + CO2 + diphosphate(3-)  (cytosol)
   Genes: MAILLFGJ_04673

26. S-adenosylmethione:2-demthylmenaquinole methyltransferase (menaquinone 8) (AMMQLT8), EC 2.1.1.163
   2-demethylmenaquinol-8 + (S)-S-adenosyl-L-methionine => S-adenosyl-L-homocysteine zwitterion + hydron + menaquinol-8  (cytosol)
   Genes: MAILLFGJ_04573

27. nicotinamide-nucleotide adenylyltransferase (NMNAT), EC 2.7.7.1, 2.7.7.18
   ATP(4-) + hydron + NMN(-) => NAD(1-) + diphosphate(3-)  (cytosol)
   Genes: MAILLFGJ_00499 or MAILLFGJ_01159

28. NAD kinase (NADK), EC 2.7.1.23
   ATP(4-) + NAD(1-) => ADP(3-) + hydron + NADP(3-)  (cytosol)
   Genes: MAILLFGJ_03261

29. 2,3-dihydro-2,3-dihydroxybenzoate dehydrogenase (DHBD), EC 1.3.1.28
   2,3-dihydroxy-2,3-dihydrobenzoate + NAD(1-) <=> 2,3-dihydroxybenzoate + hydron + NADH(2-)  (cytosol)
   Genes: MAILLFGJ_01116

30. 2,3-dihydroxybenzoate adenylate synthase (DHBS), EC 2.7.7.58
   2,3-dihydroxybenzoate + ATP(4-) + hydron => 2,3-dihydroxybenzoyl 5'-adenylate(1-) + diphosphate(3-)  (cytosol)
   Genes: MAILLFGJ_01114

31. 1-deoxy-D-xylulose 5-phosphate synthase (DXPS), EC 2.2.1.7
   glyceraldehyde 3-phosphate(2-) + hydron + pyruvate => CO2 + 1-deoxy-D-xylulose 5-phosphate(2-)  (cytosol)
   Genes: MAILLFGJ_00966

32. 1-deoxy-D-xylulose reductoisomerase (DXPRIi), EC 1.1.1.267
   1-deoxy-D-xylulose 5-phosphate(2-) + hydron + NADPH(4-) => 2-C-methyl-D-erythritol 4-phosphate(2-) + NADP(3-)  (cytosol)
   Genes: MAILLFGJ_00678

33. 2-C-methyl-D-erythritol 4-phosphate cytidylyltransferase (MEPCT), EC 2.7.7.60
   2-C-methyl-D-erythritol 4-phosphate(2-) + CTP(4-) + hydron => 4-CDP-2-C-methyl-D-erythritol(2-) + diphosphate(3-)  (cytosol)
   Genes: MAILLFGJ_03426

34. 4-(cytidine 5'-diphospho)-2-C-methyl-D-erythritol kinase (CDPMEK), EC 2.7.1.148
   4-CDP-2-C-methyl-D-erythritol(2-) + ATP(4-) => 4-CDP-2-C-methyl-D-erythritol 2-phosphate(4-) + ADP(3-) + hydron  (cytosol)
   Genes: MAILLFGJ_01697

35. 2-C-methyl-D-erythritol 2,4-cyclodiphosphate synthase (MECDPS), EC 4.6.1.12
   4-CDP-2-C-methyl-D-erythritol 2-phosphate(4-) => 2-C-methyl-D-erythritol 2,4-cyclic diphosphate(2-) + cytidine 5'-monophosphate(2-)  (cytosol)
   Genes: MAILLFGJ_03425

36. nicotinate-nucleotide diphosphorylase (carboxylating) (NNDPR), EC 2.4.2.19
   2 hydron + 5-O-phosphonato-alpha-D-ribofuranosyl diphosphate(5-) + quinolinate(2-) => CO2 + nicotinate D-ribonucleotide(2-) + diphosphate(3-)  (cytosol)
   Genes: MAILLFGJ_00616

37. Nicotinate-nucleotide dimethylbenzimidazole phosphoribosyltransferase (NNDMBRT), EC 2.4.2.21
   5,6-dimethylbenzimidazole + nicotinate D-ribonucleotide(2-) => alpha-ribazole 5'-phosphate(2-) + hydron + nicotinate  (cytosol)
   Genes: MAILLFGJ_02605

38. alpha-ribazole 5-phosphate phosphatase (RZ5PP), EC 3.1.3.73
   alpha-ribazole 5'-phosphate(2-) + H2O => phosphate + alpha-ribazole  (cytosol)
   Genes: MAILLFGJ_01158

39. Adenosylcobalamin 5'-phosphate synthase (ADOCBLS), EC 2.7.8.26
   adenosylcobinamide guanosyl diphosphate(1-) + alpha-ribazole => cobamamide + guanosine 5'-monophosphate(2-) + hydron  (cytosol)
   Genes: MAILLFGJ_02606

40. cob(I)alamin adenosyltransferase (CBLAT), EC 2.5.1.17
   ATP(4-) + cob(I)alamin(1-) + hydron <=> cobamamide + triphosphate(4-)  (cytosol)
   Genes: MAILLFGJ_01758

41. Cobinamide adenyltransferase (CBIAT), EC 2.5.1.17
   ATP(4-) + cobinamide + hydron <=> adenosylcobinamide + triphosphate(4-)  (cytosol)
   Genes: MAILLFGJ_01758

42. Adenosyl cobinamide kinase (ADOCBIK), EC 2.7.1.156
   adenosylcobinamide + ATP(4-) => adenosylcobinamide phosphate(1-) + ADP(3-) + hydron  (cytosol)
   Genes: MAILLFGJ_02607

43. Adenosyl cobinamide phosphate guanyltransferase (ACBIPGT), EC 2.7.7.62
   adenosylcobinamide phosphate(1-) + GTP(4-) + hydron => adenosylcobinamide guanosyl diphosphate(1-) + diphosphate(3-)  (cytosol)
   Genes: MAILLFGJ_02607

44. Octaprenyl-hydroxybenzoate decarboxylase (OPHBDC), EC 4.1.1.98
   4-hydroxy-3-octaprenylbenzoate + hydron => 2-octaprenylphenol + CO2  (cytosol)
   Genes: MAILLFGJ_02936

45. 2-Octaprenylphenol hydroxylase (anaerobic) (OPHHX3)
   2-octaprenylphenol + 2 ATP(4-) + 3 H2O + NAD(1-) => 3-(all-trans-octaprenyl)benzene-1,2-diol + 2 ADP(3-) + 3 hydron + NADH(2-) + 2 phosphate  (cytosol)

46. 2-octaprenyl-6-hydroxyphenol methylase (OHPHM), EC 2.1.1.222
   3-(all-trans-octaprenyl)benzene-1,2-diol + (S)-S-adenosyl-L-methionine => 2-methoxy-6-(all-trans-octaprenyl)phenol + S-adenosyl-L-homocysteine zwitterion + hydron  (cytosol)
   Genes: MAILLFGJ_02860

47. 2-octaprenyl-6-methoxyphenol hydroxylase (NADPH) (OMPHHXy)
   2-methoxy-6-(all-trans-octaprenyl)phenol + hydron + NADPH(4-) + dioxygen => 6-methoxy-2-octaprenylhydroquinone + H2O + NADP(3-)  (cytosol)
   Genes: MAILLFGJ_03624

48. 2-Octaprenyl-6-methoxy-benzoquinol methylase (OMBZLM), EC 2.1.1.201
   6-methoxy-2-octaprenylhydroquinone + (S)-S-adenosyl-L-methionine => 5-methoxy-2-methyl-3-octaprenylhydroquinone + S-adenosyl-L-homocysteine zwitterion + hydron  (cytosol)
   Genes: MAILLFGJ_04573

49. 2-Octaprenyl-3-methyl-6-methoxy-1,4-benzoquinol hydroxylase (anaerobic) (OMMBLHX3)
   5-methoxy-2-methyl-3-octaprenylhydroquinone + 2 ATP(4-) + 3 H2O + NAD(1-) => 3-demethylubiquinol-8 + 2 ADP(3-) + 3 hydron + NADH(2-) + 2 phosphate  (cytosol)

50. 3-Dimethylubiquinonol 3-methyltransferase (DMQMT), EC 2.1.1.64
   3-demethylubiquinol-8 + (S)-S-adenosyl-L-methionine => S-adenosyl-L-homocysteine zwitterion + hydron + ubiquinol-8  (cytosol)
   Genes: MAILLFGJ_02860

51. 1-hydroxy-2-methyl-2-(E)-butenyl 4-diphosphate reductase (dmpp) (DMPPS), EC 1.17.1.2
   (2E)-4-hydroxy-3-methylbut-2-enyl diphosphate(3-) + hydron + NADH(2-) => prenyl diphosphate(3-) + H2O + NAD(1-)  (cytosol)
   Genes: MAILLFGJ_00540

52. dimethylallyltranstransferase (DMATT), EC 2.5.1.1
   prenyl diphosphate(3-) + isopentenyl diphosphate(3-) => geranyl diphosphate(3-) + diphosphate(3-)  (cytosol)
   Genes: MAILLFGJ_00967

53. geranyltranstransferase (GRTT), EC 2.5.1.10
   geranyl diphosphate(3-) + isopentenyl diphosphate(3-) => 2-trans,6-trans-farnesyl diphosphate(3-) + diphosphate(3-)  (cytosol)
   Genes: MAILLFGJ_00967

54. Undecaprenyl diphosphate synthase (UDCPDPS), EC 2.5.1, 2.5.1.31, 2.5.1.
   2-trans,6-trans-farnesyl diphosphate(3-) + 8 isopentenyl diphosphate(3-) => 8 diphosphate(3-) + ditrans,polycis-undecaprenyl diphosphate(3-)  (cytosol)
   Genes: MAILLFGJ_00679

55. Octaprenyl pyrophosphate synthase (OCTDPS), EC 2.5.1.90
   2-trans,6-trans-farnesyl diphosphate(3-) + 5 isopentenyl diphosphate(3-) => all-trans-octaprenyl diphosphate(3-) + 5 diphosphate(3-)  (cytosol)
   Genes: MAILLFGJ_03924

56. Hydroxybenzoate octaprenyltransferase (HBZOPT), EC 2.5.1.39
   4-hydroxybenzoate + all-trans-octaprenyl diphosphate(3-) => 4-hydroxy-3-octaprenylbenzoate + diphosphate(3-)  (cytosol)
   Genes: MAILLFGJ_00043

57. isopentenyl-diphosphate D-isomerase (IPDDI), EC 5.3.3.2
   isopentenyl diphosphate(3-) <=> prenyl diphosphate(3-)  (cytosol)
   Genes: MAILLFGJ_03606

58. NAD nucleosidase (NADN), EC 3.2.2.5, 3.2.2.6, 3.5.1.-
   H2O + NAD(1-) => ADP-D-ribose(2-) + hydron + nicotinamide  (cytosol)

59. 1-hydroxy-2-methyl-2-(E)-butenyl 4-diphosphate reductase (ipdp) (IPDPS), EC 1.17.1.2
   (2E)-4-hydroxy-3-methylbut-2-enyl diphosphate(3-) + hydron + NADH(2-) => H2O + isopentenyl diphosphate(3-) + NAD(1-)  (cytosol)
   Genes: MAILLFGJ_00540

60. Pyridoxine 5'-phosphate synthase (PDX5PS)
   1-deoxy-D-xylulose 5-phosphate(2-) + NAD(1-) + 4-(phosphonatooxy)-L-threonine(2-) => CO2 + 2 H2O + hydron + NADH(2-) + pyridoxine 5'-phosphate(2-) + phosphate  (cytosol)
   Genes: MAILLFGJ_03170 and MAILLFGJ_00564

61. diaminohydroxyphosphoribosylaminopryrimidine deaminase (25drapp) (DHPPDA2), EC 3.5.4.26
   2,5-diamino-6-(1-D-ribosylamino)pyrimidin-4(3H)-one 5'-phosphate(2-) + H2O + hydron => 5-amino-6-(5-phospho-D-ribosylamino)uracil(2-) + ammonium  (cytosol)
   Genes: MAILLFGJ_00960

62. aspartate 1-decarboxylase (ASP1DC), EC 4.1.1.11, 4.1.1.15
   L-aspartate(1-) + hydron => beta-alanine + CO2  (cytosol)
   Genes: MAILLFGJ_00638

63. pantothenate synthase (PANTS), EC 6.3.2.1
   beta-alanine + ATP(4-) + (R)-pantoate => adenosine 5'-monophosphate(2-) + hydron + (R)-pantothenate + diphosphate(3-)  (cytosol)
   Genes: MAILLFGJ_00640

64. Biotin sulfoxide reductase (BSORy), EC 1.-.-.-
   biotinate sulfoxide(1-) + hydron + NADPH(4-) => biotinate + H2O + NADP(3-)  (cytosol)
   Genes: MAILLFGJ_04283

65. NADP phosphatase (NADPPPS), EC 3.1.3.-, 3.1.3.1, 3.1.3.2
   H2O + NADP(3-) => NAD(1-) + phosphate  (cytosol)

66. Erythrose 4-phosphate dehydrogenase (E4PD), EC 1.2.1.72
   D-erythrose 4-phosphate(2-) + H2O + NAD(1-) <=> 4-O-phosphonato-D-erythronate(3-) + 2 hydron + NADH(2-)  (cytosol)
   Genes: MAILLFGJ_03643 or MAILLFGJ_02326 or MAILLFGJ_01928

67. Erythronate 4-phosphate (4per) dehydrogenase (PERD), EC 1.1.1.290
   4-O-phosphonato-D-erythronate(3-) + NAD(1-) <=> hydron + NADH(2-) + (R)-3-hydroxy-2-oxo-4-(phosphonatoooxy)butanoate  (cytosol)
   Genes: MAILLFGJ_02945

68. Biotin sulfoxide reductase (BSORx)
   biotinate sulfoxide(1-) + hydron + NADH(2-) => biotinate + H2O + NAD(1-)  (cytosol)
   Genes: MAILLFGJ_04283

69. pyridoxine 5'-phosphate oxidase (anaerboic (PDX5PO2)
   NAD(1-) + pyridoxine 5'-phosphate(2-) => hydron + NADH(2-) + pyridoxal 5'-phosphate(2-)  (cytosol)

70. flavin reductase (FLVR), EC 1.5.1.30, 1.5.1.41
   hydron + NADPH(4-) + riboflavin => NADP(3-) + 1,5-dihydroriboflavin  (cytosol)
   Genes: MAILLFGJ_04582 or (MAILLFGJ_03444 and MAILLFGJ_03443)

71. dihydrofolate reductase (DHFR), EC 1.5.1.3
   dihydrofolate(2-) + hydron + NADPH(4-) <=> NADP(3-) + (6S)-5,6,7,8-tetrahydrofolate(2-)  (cytosol)
   Genes: MAILLFGJ_02150 or MAILLFGJ_00560

72. 2-dehydropantoate 2-reductase (DPR), EC 1.1.1.169
   2-dehydropantoate + hydron + NADPH(4-) => NADP(3-) + (R)-pantoate  (cytosol)
   Genes: MAILLFGJ_00971 or MAILLFGJ_04513

73. flavin reductase (NAD) (FLVRx), EC 1.5.1.36, 1.5.1.41
   hydron + NADH(2-) + riboflavin => NAD(1-) + 1,5-dihydroriboflavin  (cytosol)
   Genes: MAILLFGJ_04582

74. 7-cyano-7-deazaguanine reductase (CDGR), EC 1.7.1.13
   3 hydron + 2 NADPH(4-) + 7-cyano-7-deazaguanine => 2 NADP(3-) + 7-ammoniomethyl-7-deazaguanine  (cytosol)
   Genes: MAILLFGJ_00173

75. 7-deaza-7-carboxyguanine synthase (CDGS), EC 4.3.99.3
   5,6,7,8-tetrahydropterin-6-carboxylate + hydron => 7-carboxylato-7-deazaguanine + ammonium  (cytosol)

76. 7-cyano-7-carbaguanine synthase (CCGS), EC 6.3.4.20
   ATP(4-) + 7-carboxylato-7-deazaguanine + ammonium => ADP(3-) + H2O + hydron + phosphate + 7-cyano-7-deazaguanine  (cytosol)
   Genes: MAILLFGJ_00990

77. Dihydromonapterin reductase (DHMPTR)
   7,8-dihydromonapterin + hydron + NADPH(4-) => NADP(3-) + tetrahydromonapterin  (cytosol)
   Genes: MAILLFGJ_02150

78. 2-succinyl-5-enolpyruvyl-6-hydroxy-3-cyclohexene-1-carboxylate synthase (SEPHCHCS), EC 2.2.1.9
   2-oxoglutarate(2-) + hydron + isochorismate(2-) => (1R,2S,5S,6S)-2-(3-carboxylatopropanoyl)-5-[(1-carboxylatovinyl)oxy]-6-hydroxycyclohex-3-ene-1-carboxylate + CO2  (cytosol)
   Genes: MAILLFGJ_02891

79. 2-succinyl-6-hydroxy-2,4-cyclohexadiene 1-carboxylate synthase (SHCHCS3), EC 4.2.99.20
   (1R,2S,5S,6S)-2-(3-carboxylatopropanoyl)-5-[(1-carboxylatovinyl)oxy]-6-hydroxycyclohex-3-ene-1-carboxylate => (1R,6R)-2-(3-carboxylatopropanoyl)-6-hydroxycyclohexa-2,4-diene-1-carboxylate + pyruvate  (cytosol)
   Genes: MAILLFGJ_02890

80. O-succinylbenzoate-CoA synthase (SUCBZS), EC 4.2.1.113
   (1R,6R)-2-(3-carboxylatopropanoyl)-6-hydroxycyclohexa-2,4-diene-1-carboxylate => H2O + 2-succinatobenzoate  (cytosol)
   Genes: MAILLFGJ_02888

81. 2-Octaprenyl-3-methyl-6-methoxy-1,4-benzoquinol hydroxylase (NADPHl) (OMMBLHXy)
   5-methoxy-2-methyl-3-octaprenylhydroquinone + hydron + NADPH(4-) + dioxygen => 3-demethylubiquinol-8 + H2O + NADP(3-)  (cytosol)
   Genes: MAILLFGJ_01182

82. 2-Octaprenylphenol hydroxylase (NADPH) (OPHHXy)
   2-octaprenylphenol + hydron + NADPH(4-) + dioxygen => 3-(all-trans-octaprenyl)benzene-1,2-diol + H2O + NADP(3-)  (cytosol)
   Genes: MAILLFGJ_03623

83. alanine transaminase (ALATA_L2)
   L-alanine + pyridoxal 5'-phosphate(2-) => pyridoxamine 5'-phosphate(1-) + pyruvate  (cytosol)
   Genes: MAILLFGJ_01384 or MAILLFGJ_03157

84. pyridoxamine 5'-phosphate oxidase (PYAM5PO), EC 1.4.3.5
   H2O + dioxygen + pyridoxamine 5'-phosphate(1-) => hydrogen peroxide + ammonium + pyridoxal 5'-phosphate(2-)  (cytosol)
   Genes: MAILLFGJ_02183

85. D-alanine transaminase (ALATA_D2)
   D-alanine + pyridoxal 5'-phosphate(2-) => pyridoxamine 5'-phosphate(1-) + pyruvate  (cytosol)
   Genes: MAILLFGJ_03157 or MAILLFGJ_01384

86. hypothetical enyme (HYPOE), EC 3.1.3.74
   H2O + pyridoxamine 5'-phosphate(1-) => phosphate + pyridoxaminium(1+)  (cytosol)

87. Pyridoxal 5-phosphate phosphatase (PYDXPP), EC 3.1.3.74
   H2O + pyridoxal 5'-phosphate(2-) => phosphate + pyridoxal  (cytosol)
   Genes: MAILLFGJ_00992 or MAILLFGJ_04566 or MAILLFGJ_01280 or MAILLFGJ_01191

88. O-Phospho-4-hydroxy-L-threonine:2-oxoglutarate aminotransferase (OHPBAT), EC 2.6.1.52
   L-glutamate(1-) + (R)-3-hydroxy-2-oxo-4-(phosphonatoooxy)butanoate <=> 2-oxoglutarate(2-) + 4-(phosphonatooxy)-L-threonine(2-)  (cytosol)
   Genes: MAILLFGJ_01421

89. pantothenate kinase (PNTK), EC 2.7.1.33
   ATP(4-) + (R)-pantothenate => (R)-4'-phosphonatopantothenate(3-) + ADP(3-) + hydron  (cytosol)
   Genes: MAILLFGJ_04722

90. Pyridoxine 5-phosphate phosphatase (PDXPP), EC 3.1.3.74
   H2O + pyridoxine 5'-phosphate(2-) => phosphate + pyridoxine  (cytosol)
   Genes: MAILLFGJ_01280

91. pyridoxine kinase (PYDXNK), EC 2.7.1.35
   ATP(4-) + pyridoxine => ADP(3-) + hydron + pyridoxine 5'-phosphate(2-)  (cytosol)
   Genes: MAILLFGJ_03026

92. pyridoxine 5'-phosphate oxidase (PDX5POi), EC 1.4.3.5
   dioxygen + pyridoxine 5'-phosphate(2-) => hydrogen peroxide + pyridoxal 5'-phosphate(2-)  (cytosol)
   Genes: MAILLFGJ_02183

93. nicotinamidase (NNAM), EC 3.5.1.19
   H2O + nicotinamide => nicotinate + ammonium  (cytosol)
   Genes: MAILLFGJ_02313

94. nicotinic acid mononucleotide pyrophosphorylase (NAMNPP), EC 6.3.4.21
   ATP(4-) + H2O + nicotinate + 5-O-phosphonato-alpha-D-ribofuranosyl diphosphate(5-) => ADP(3-) + nicotinate D-ribonucleotide(2-) + phosphate + diphosphate(3-)  (cytosol)
   Genes: MAILLFGJ_01445

95. thiazole phosphate synthesis (THZPSN)
   ATP(4-) + L-cysteine zwitterion + 1-deoxy-D-xylulose 5-phosphate(2-) + L-tyrosine => p-hydroxybenzyl alcohol + 4-methyl-5-(2-phosphonatooxyethyl)thiazole(2-) + L-alanine + adenosine 5'-monophosphate(2-) + CO2 + H2O + hydron + diphosphate(3-)  (cytosol)
   Genes: MAILLFGJ_03841

96. triphosphoribosyl-dephospho-CoA synthase (TPRDCOAS), EC 2.4.2.52
   ATP(4-) + 3'-dephospho-CoA(2-) => 2'-(5-triphosphoribosyl)-3'-dephospho-CoA(6-) + adenine  (cytosol)
   Genes: MAILLFGJ_01134

97. thiamine-phosphate kinase (TMPK), EC 2.7.4.16
   ATP(4-) + thiamine(1+) monophosphate(2-) => ADP(3-) + thiamine(1+) diphosphate(3-)  (cytosol)
   Genes: MAILLFGJ_00963

98. thiamin pyrophosphatase (TDP), EC 3.6.1, 3.6.1.-, 3.6.1.15
   H2O + thiamine(1+) diphosphate(3-) => hydron + phosphate + thiamine(1+) monophosphate(2-)  (cytosol)
   Genes: MAILLFGJ_01643

99. riboflavin synthase (RBFSb), EC 2.5.1.9
   2 6,7-dimethyl-8-(1-D-ribityl)lumazine => 5-amino-6-(D-ribitylamino)uracil + riboflavin  (cytosol)
   Genes: MAILLFGJ_02208

100. hydroxymethylpyrimidine kinase (ATP) (HMPK1), EC 2.7.1.49
   4-amino-5-hydroxymethyl-2-methylpyrimidine + ATP(4-) => 4-amino-2-methyl-5-phosphonatooxymethylpyrimidine(2-) + ADP(3-) + hydron  (cytosol)
   Genes: MAILLFGJ_02732 or MAILLFGJ_03026

101. phosphomethylpyrimidine kinase (PMPK), EC 2.7.4.7
   4-amino-2-methyl-5-phosphonatooxymethylpyrimidine(2-) + ATP(4-) => 4-amino-2-methyl-5-diphosphonatooxymethylpyrimidine(3-) + ADP(3-)  (cytosol)
   Genes: MAILLFGJ_02732

102. 2-Methyl-4-amino-5-hydroxymethylpyrimidine diphosphatase (2MAHMP)
   4-amino-2-methyl-5-diphosphonatooxymethylpyrimidine(3-) + H2O => 4-amino-2-methyl-5-phosphonatooxymethylpyrimidine(2-) + hydron + phosphate  (cytosol)
   Genes: MAILLFGJ_00992 or MAILLFGJ_01643

103. isochorismate synthase (ICHORS), EC 5.4.4.2
   chorismate(2-) <=> isochorismate(2-)  (cytosol)
   Genes: MAILLFGJ_02892

104. isochorismatase (ICHORT), EC 3.3.2.1
   H2O + isochorismate(2-) => 2,3-dihydroxy-2,3-dihydrobenzoate + pyruvate  (cytosol)
   Genes: MAILLFGJ_01115

105. glutamate-1-semialdehyde aminotransferase (G1SAT), EC 5.4.3.8
   (S)-4-amino-5-oxopentanoic acid <=> 5-aminolevulinic acid  (cytosol)
   Genes: MAILLFGJ_00661

106. porphobilinogen synthase (PPBNGS), EC 4.2.1.24
   2 5-aminolevulinic acid => 2 H2O + hydron + porphobilinogen(1-)  (cytosol)
   Genes: MAILLFGJ_00920

107. hydroxymethylbilane synthase (HMBS), EC 2.5.1.61, 4.3.1.8
   H2O + 4 porphobilinogen(1-) => preuroporphyrinogen(8-) + 4 ammonium  (cytosol)
   Genes: MAILLFGJ_04546

108. uroporphyrinogen-III synthase (UPP3S), EC 4.2.1.75
   preuroporphyrinogen(8-) => H2O + uroporphyrinogen III(8-)  (cytosol)
   Genes: MAILLFGJ_04545

109. uroporphyrinogen methyltransferase (UPP3MT), EC 2.1.1.107
   2 (S)-S-adenosyl-L-methionine + uroporphyrinogen III(8-) => 2 S-adenosyl-L-homocysteine zwitterion + precorrin-2(7-) + hydron  (cytosol)
   Genes: MAILLFGJ_04099

110. 4-amino-4-deoxychorismate synthase (ADCS), EC 2.6.1.85
   chorismate(2-) + L-glutamine => 4-amino-4-deoxychorismate(1-) + L-glutamate(1-)  (cytosol)
   Genes: MAILLFGJ_02358 and MAILLFGJ_04091

111. 4-aminobenzoate synthase (ADCL), EC 4.1.3.38
   4-amino-4-deoxychorismate(1-) => 4-aminobenzoate + hydron + pyruvate  (cytosol)
   Genes: MAILLFGJ_01605 or MAILLFGJ_00042

112. dihydropteroate synthase (DHPS2_1), EC 2.5.1.15
   4-aminobenzoate + (2-amino-4-hydroxy-7,8-dihydropteridin-6-yl)methyl diphosphate(3-) => 7,8-dihydropteroate + diphosphate(3-)  (cytosol)
   Genes: MAILLFGJ_03914

113. dihydrofolate synthase (DHFS), EC 6.3.2.12, 6.3.2.17
   ATP(4-) + 7,8-dihydropteroate + L-glutamate(1-) => ADP(3-) + dihydrofolate(2-) + hydron + phosphate  (cytosol)
   Genes: MAILLFGJ_02940

114. p-aminobenzoyl-glutamate hydrolase (4ABZGLUH)
   N-(4-aminobenzoyl)-L-glutamate + H2O <=> 4-aminobenzoate + L-glutamate(1-)  (cytosol)
   Genes: MAILLFGJ_01829 and MAILLFGJ_01830

115. gamma-glutamylcysteine synthetase (GLUCYS), EC 6.3.2.2
   ATP(4-) + L-cysteine zwitterion + L-glutamate(1-) => ADP(3-) + L-gamma-glutamyl-L-cysteinate(1-) + hydron + phosphate  (cytosol)
   Genes: MAILLFGJ_03362

116. glutathione synthetase (GTHS), EC 6.3.2.3
   ATP(4-) + L-gamma-glutamyl-L-cysteinate(1-) + glycine => ADP(3-) + glutathionate(1-) + hydron + phosphate  (cytosol)
   Genes: MAILLFGJ_03666

117. nicotinamide-nucleotide amidase (NMNDA), EC 3.5.1.42
   H2O + NMN(-) => ammonium + nicotinate D-ribonucleotide(2-)  (cytosol)
   Genes: MAILLFGJ_03375

118. NAD synthase (nh3) (NADS1), EC 6.3.1.5, 6.3.5.1
   ATP(4-) + deamido-NAD(2-) + ammonium => adenosine 5'-monophosphate(2-) + hydron + NAD(1-) + diphosphate(3-)  (cytosol)
   Genes: MAILLFGJ_02285

119. 1-Deoxy-D-xylulose kinase (DXYLK), EC 2.7.1
   ATP(4-) + 1-deoxy-D-xylulose => ADP(3-) + 1-deoxy-D-xylulose 5-phosphate(2-) + hydron  (cytosol)
   Genes: MAILLFGJ_04298

120. 3-methyl-2-oxobutanoate hydroxymethyltransferase (MOHMT), EC 2.1.2.11
   3-methyl-2-oxobutanoate + H2O + (6R)-5,10-methylenetetrahydrofolate(2-) => 2-dehydropantoate + (6S)-5,6,7,8-tetrahydrofolate(2-)  (cytosol)
   Genes: MAILLFGJ_00641

121. thiamine kinase (TMK), EC 2.7.1.89
   ATP(4-) + thiamine(1+) => ADP(3-) + hydron + thiamine(1+) monophosphate(2-)  (cytosol)
   Genes: MAILLFGJ_01615

122. Chorismate pyruvate lyase (CHRPL), EC 4.1.3.40
   chorismate(2-) => 4-hydroxybenzoate + pyruvate  (cytosol)
   Genes: MAILLFGJ_00042 or MAILLFGJ_01605

123. L-aspartate oxidase (ASPO3)
   L-aspartate(1-) + ubiquinone-8 => hydron + iminoaspartate + ubiquinol-8  (cytosol)
   Genes: MAILLFGJ_03180

124. quinolinate synthase (QULNS_1), EC 2.5.1.72
   glycerone phosphate(2-) + iminoaspartate => 2 H2O + phosphate + quinolinate(2-)  (cytosol)
   Genes: MAILLFGJ_01264

125. L-aspartate oxidase (ASPO5), EC 1.5.99
   L-aspartate(1-) + fumarate(2-) => hydron + iminoaspartate + succinate(2-)  (cytosol)
   Genes: MAILLFGJ_03180

126. L-aspartate oxidase (ASPO4)
   L-aspartate(1-) + menaquinone-8 => hydron + iminoaspartate + menaquinol-8  (cytosol)
   Genes: MAILLFGJ_03180

127. L-aspartate oxidase (ASPO6), EC 1.4.3.16
   L-aspartate(1-) + dioxygen => hydrogen peroxide + hydron + iminoaspartate  (cytosol)
   Genes: MAILLFGJ_03180

128. 2,3-dihydroxybenzoylserine hydrolase (DHBSH)
   N-(2,3-dihydroxybenzoyl)-L-serinate + H2O => 2,3-dihydroxybenzoate + L-serine  (cytosol)

129. NMN nucleosidase (NMNN), EC 3.2.2.14
   H2O + NMN(-) => hydron + nicotinamide + D-ribofuranose 5-phosphate(2-)  (cytosol)

130. adenosylmethionine-8-amino-7-oxononanoate transaminase (AMAOTr), EC 2.6.1.62
   (8S)-8-amino-7-oxononanoic acid zwitterion + (S)-S-adenosyl-L-methionine <=> S-adenosyl-4-methylthio-2-oxobutanoate + (7R,8S)-7,8-diammoniononanoate  (cytosol)
   Genes: MAILLFGJ_01288

131. dethiobiotin synthase (DBTS), EC 6.3.3.3
   ATP(4-) + CO2 + (7R,8S)-7,8-diammoniononanoate => ADP(3-) + (4R,5S)-dethiobiotin(1-) + 3 hydron + phosphate  (cytosol)
   Genes: MAILLFGJ_01292

132. glutathione hydralase (periplasmic) (GTHRDHpp), EC 3.4.19, 3.4.19.13
   glutathionate(1-) + H2O => L-cysteinylglycine zwitterion + L-glutamate(1-)  (periplasm)
   Genes: MAILLFGJ_04173

133. Malonyl-CoA methyltransferase (MALCOAMT)
   (S)-S-adenosyl-L-methionine + malonyl-CoA(5-) => S-adenosyl-L-homocysteine zwitterion + malonyl-CoA methyl ester(4-)  (cytosol)
   Genes: MAILLFGJ_01291

134. tyrosine lyase (TYRL), EC 4.1.99.19
   (S)-S-adenosyl-L-methionine + NADPH(4-) + L-tyrosine => p-cresol + 5'-deoxyadenosine + dehydroglycinate + hydron + L-methionine + NADP(3-)  (cytosol)
   Genes: MAILLFGJ_04738

135. carboxy-S-adenosyl-L-methionine synthase (CXSAMS)
   (S)-S-adenosyl-L-methionine + prephenate(2-) => S-adenosyl-S-carboxymethyl-L-homocysteine dizwitterion + H2O + keto-phenylpyruvate  (cytosol)
   Genes: MAILLFGJ_02433

136. 4-Hydroxy-L-threonine kinase (4HTHRK), EC 2.7.1
   4-hydroxy-L-threonine + ATP(4-) => ADP(3-) + hydron + 4-(phosphonatooxy)-L-threonine(2-)  (cytosol)
   Genes: MAILLFGJ_00513

137. GTP cyclohydrolase II (25drapp) (GTPCII2), EC 3.5.4.25
   GTP(4-) + 3 H2O => 2,5-diamino-6-(1-D-ribosylamino)pyrimidin-4(3H)-one 5'-phosphate(2-) + formate + 2 hydron + diphosphate(3-)  (cytosol)
   Genes: MAILLFGJ_01768

138. GTP diphosphokinase (GTPDPK), EC 2.7.6.5
   ATP(4-) + GTP(4-) => adenosine 5'-monophosphate(2-) + guanosine 3'-diphosphate 5'-triphosphate(7-) + hydron  (cytosol)
   Genes: MAILLFGJ_03464

139. guanosine 3'-diphosphate 5'-triphosphate 3'-diphosphatase (GDPTPDP), EC 3.1.7.2
   guanosine 3'-diphosphate 5'-triphosphate(7-) + H2O => GTP(4-) + diphosphate(3-)  (cytosol)
   Genes: MAILLFGJ_04386

140. GTP cyclohydrolase I (GTPCI), EC 3.5.4.16
   GTP(4-) + H2O => 7,8-dihydroneopterin 3'-triphosphate(4-) + formate + hydron  (cytosol)
   Genes: MAILLFGJ_02782

141. Dihydroneopterin triphosphate pyrophosphatase (DNTPPA), EC 3.6.1.67
   7,8-dihydroneopterin 3'-triphosphate(4-) + H2O => 7,8-dihydroneopterin 3'-phosphate(2-) + hydron + diphosphate(3-)  (cytosol)
   Genes: MAILLFGJ_02428 or MAILLFGJ_00608

142. dihydroneopterin triphosphate 2'-epimerase (DHPTPE), EC 5.1.99.
   7,8-dihydroneopterin 3'-triphosphate(4-) <=> 7,8-dihydromonapterin 3-triphosphate(4-)  (cytosol)
   Genes: MAILLFGJ_02928

143. 6-carboxy-5,6,7,8-tetrahydropterin synthase (CPH4S), EC 4.1.2.50
   7,8-dihydroneopterin 3'-triphosphate(4-) + H2O => acetaldehyde + 5,6,7,8-tetrahydropterin-6-carboxylate + hydron + triphosphate(4-)  (cytosol)
   Genes: MAILLFGJ_03445

144. guanosine-3',5'-bis(diphosphate) 3'-diphosphatase (PPGPPDP), EC 3.1.7.2
   H2O + guanosine 3',5'-bis(diphosphate)(6-) => GDP(3-) + diphosphate(3-)  (cytosol)
   Genes: MAILLFGJ_04386

145. GDP diphosphokinase (GDPDPK), EC 2.7.6.5
   ATP(4-) + GDP(3-) => adenosine 5'-monophosphate(2-) + hydron + guanosine 3',5'-bis(diphosphate)(6-)  (cytosol)
   Genes: MAILLFGJ_03464 or MAILLFGJ_04386